One subsystem of BiGGr 562_61705, a genome-scale metabolic model of Escherichia coli (genome 562.61705): 12 reactions and 20 genes.
The model file names no subsystems; reactions are grouped by the subsystem or pathway that their identifiers have in BiGG, VMH, KEGG or MetaCyc, so a group may be only a fragment of its pathway.

1. Sulfate adenyltransferase, EC 2.7.7.4
   ATP(4-) + GTP(4-) + H2O + sulfate -> 5'-adenylyl sulfate(2-) + GDP(3-) + phosphate + diphosphate(3-)  (cytosol)
   Genes: FDFLGJJA_03527 and FDFLGJJA_03526

2. adenylyl-sulfate kinase, EC 2.7.1.25
   5'-adenylyl sulfate(2-) + ATP(4-) -> ADP(3-) + hydron + 3'-phosphonato-5'-adenylyl sulfate(4-)  (cytosol)
   Genes: FDFLGJJA_03525

3. sulfite reductase (NADPH2), EC 1.8.1.2
   5 hydron + 3 NADPH(4-) + sulfite -> 3 H2O + hydrogen sulfide + 3 NADP(3-)  (cytosol)
   Genes: FDFLGJJA_03532 and FDFLGJJA_03531

4. cysteine synthase, EC 2.5.1.47, 2.5.1.65
   O-acetyl-L-serine + hydrogen sulfide -> acetate + L-cysteine zwitterion + hydron  (cytosol)
   Genes: FDFLGJJA_03182 or FDFLGJJA_03176

5. Cysteine Desulfhydrase, EC 4.4.1.1, 4.4.1.28, 4.4.1.8
   L-cysteine zwitterion + H2O -> hydrogen sulfide + ammonium + pyruvate  (cytosol)
   Genes: FDFLGJJA_03860 or FDFLGJJA_04580

6. cysteine transaminase irreversible, EC 2.6.1.1, 2.6.1.3
   2-oxoglutarate(2-) + L-cysteine zwitterion -> L-glutamate(1-) + 3-mercaptopyruvate  (cytosol)
   Genes: FDFLGJJA_01607

7. 3-mercaptopyruvate sulfurtransferase, EC 2.8.1.2
   hydrogen cyanide + 3-mercaptopyruvate -> hydron + pyruvate + thiocyanate  (cytosol)
   Genes: FDFLGJJA_03318

8. L-cysteine sulfinic acid desulfurase, EC 4.1.1.12, 4.4.1.1
   3-sulfinato-L-alaninate(2-) + 2 hydron -> L-alanine + sulfur dioxide  (cytosol)
   Genes: FDFLGJJA_03585 or FDFLGJJA_02407

9. serine O-acetyltransferase, EC 2.3.1.30
   acetyl-CoA(4-) + L-serine <-> O-acetyl-L-serine + coenzyme A(4-)  (cytosol)
   Genes: FDFLGJJA_04479

10. 3',5'-bisphosphate nucleotidase, EC 3.1.3.7, 3.1.3.97
   H2O + adenosine 3',5'-bismonophosphate(4-) -> adenosine 5'-monophosphate(2-) + phosphate  (cytosol)
   Genes: FDFLGJJA_00438

11. alanyl aminopeptidase (cys-gly), EC 3.4.11.1, 3.4.11.2, 3.4.11.23
   L-cysteinylglycine zwitterion + H2O -> L-cysteine zwitterion + glycine  (cytosol)
   Genes: FDFLGJJA_01611 or FDFLGJJA_00476 or FDFLGJJA_03320 or FDFLGJJA_00958

12. D-cysteine desulfhydrase, EC 4.4.1.15
   D-cysteine zwitterion + H2O -> hydrogen sulfide + ammonium + pyruvate  (cytosol)
   Genes: FDFLGJJA_02641

Genes: FDFLGJJA_03860, FDFLGJJA_04580, FDFLGJJA_03527, FDFLGJJA_03526, FDFLGJJA_04479, FDFLGJJA_03182, FDFLGJJA_03176, FDFLGJJA_00438, FDFLGJJA_03532, FDFLGJJA_03531, FDFLGJJA_03525, FDFLGJJA_03318, FDFLGJJA_01611, FDFLGJJA_00476, FDFLGJJA_03320, FDFLGJJA_00958, FDFLGJJA_03585, FDFLGJJA_02407, FDFLGJJA_02641, FDFLGJJA_01607

Subsystem: Cysteine Metabolism